Seed292415_3_SEED_model (MedicineAndTheMicrobiome/AnalysisTools): Starch and sucrose metabolism
Organism: Thiobacillus denitrificans ATCC 25259
6 reactions and 5 genes.
The model file names no subsystems; reactions are grouped by the subsystem or pathway that their identifiers have in BiGG, VMH, KEGG or MetaCyc, so a group may be only a fragment of its pathway.

- Maltose + Amylotriose <-> D-Glucose + Maltotetraose in the cytosol. Amylomaltase (maltotriose) (EC 2.4.1.25), encoded by 0000000.0.peg.2215.
- Maltose + Maltopentaose <-> D-Glucose + Maltohexaose in the cytosol. Amylomaltase (maltopentaose) (EC 2.4.1.25), encoded by 0000000.0.peg.2215.
- Maltose + Maltotetraose <-> D-Glucose + Maltopentaose in the cytosol. Amylomaltase (maltotetraose) (EC 2.4.1.25), encoded by 0000000.0.peg.2215.
- Glucose-1-phosphate + CTP <-> PPi + CDP-glucose in the cytosol. CTP:D-glucose-1-phosphate cytidylyltransferase (EC 2.7.7.33), encoded by 0000000.0.peg.1978.
- Maltose <-> TRHL in the cytosol. Maltose alpha-D-glucosylmutase (EC 5.4.99.16), encoded by 0000000.0.peg.1172.
- ATP + Glucose-1-phosphate <-> ADPglucose + PPi in the cytosol. ATP:alpha-D-glucose-1-phosphate adenyltransferase (EC 2.7.7.27), encoded by 0000000.0.peg.1175 or 0000000.0.peg.2217.